Fatty acid elongation in Azospirillum sp. 47_25
Subsystem of 1896971.0 (lanl/friendlyNets), a genome-scale metabolic model of Azospirillum sp. 47_25. It holds 6 reactions and 1 gene.
The model file names no subsystems; reactions are grouped by the subsystem or pathway that their identifiers have in BiGG, VMH, KEGG or MetaCyc, so a group may be only a fragment of its pathway.

1. (S)-Hydroxydecanoyl-CoA hydro-lyase (rxn03245_c0), EC 4.2.1.17, 4.2.1.74
   (S)-Hydroxydecanoyl-CoA <-> (2E)-Decenoyl-CoA + H2O  (cytosol)
   Genes: OLA81568.1

2. (S)-3-Hydroxydodecanoyl-CoA hydro-lyase (rxn02911_c0), EC 4.2.1.17, 4.2.1.74
   (S)-3-Hydroxydodecanoyl-CoA <-> (2E)-Dodecenoyl-CoA + H2O  (cytosol)
   Genes: OLA81568.1

3. (S)-3-Hydroxyhexadecanoyl-CoA hydro-lyase (rxn03240_c0), EC 4.2.1.17, 4.2.1.74
   (S)-3-Hydroxyhexadecanoyl-CoA <-> (2E)-Hexadecenoyl-CoA + H2O  (cytosol)
   Genes: OLA81568.1

4. (S)-Hydroxyoctanoyl-CoA hydro-lyase (rxn03247_c0), EC 4.2.1.17, 4.2.1.74
   (S)-Hydroxyoctanoyl-CoA <-> (2E)-Octenoyl-CoA + H2O  (cytosol)
   Genes: OLA81568.1

5. (S)-3-Hydroxytetradecanoyl-CoA hydro-lyase (rxn03241_c0), EC 4.2.1.17, 4.2.1.74
   (S)-3-Hydroxytetradecanoyl-CoA <-> (2E)-Tetradecenoyl-CoA + H2O  (cytosol)
   Genes: OLA81568.1

6. (S)-Hydroxyhexanoyl-CoA hydro-lyase (rxn03250_c0), EC 4.2.1.-, 4.2.1.17, 4.2.1.74
   (S)-Hydroxyhexanoyl-CoA <-> (2E)-Hexenoyl-CoA + H2O  (cytosol)
   Genes: OLA81568.1